A KEGG organism pathway
Organism: Staphylococcus aureus subsp. aureus Mu3 (MRSA/hetero-VISA) (Prokaryotes > Bacteria > Bacilli > Staphylococcus)
The steps and any description are KEGG's general ones. This genome's genes are matched to them by orthology.

Interactions and regulation (reference wiring, genes placed by orthology):
Key: -> activation, -| inhibition, => induced expression, =| repressed expression, --- binding, -+- dissociation, ..> indirect effect, -/- lost interaction, ... state change.
Orthophosphate is linked to the complex of pstB + SAHV_1375 [pstA] + SAHV_1376 [pstC] + SAHV_1377 [pstS] (relation type not given)
Orthophosphoric monoester is linked to the complex of SAHV_0141 [phnC] + SAHV_0139 [phnE]/SAHV_0140 [phnE] + SAHV_0142 [phnD] (relation type not given)
Teichoic acid is linked to the complex of tagH/SAHV_1856 [tagH] + tagG/SAHV_1855 [tagG] (relation type not given)
Hemine is linked to the complex of SAHV_2343 [hrtA] + SAHV_2344 [hrtB] (relation type not given)
Spermidine/Putrescine is linked to the complex of potA + potB + potC + potD (relation type not given)
Molybdate is linked to the complex of modC + modB + modA (relation type not given)
L-Cystine is linked to the complex of SAHV_2396 [tcyC] + SAHV_2397 [tcyB] + SAHV_2398 [tcyA] (relation type not given)
Bacitracin is linked to the complex of vraD + vraE (relation type not given)
L-Arginine/L-Lysine/L-Histidine is linked to the complex of SAHV_1843 [artQ] + SAHV_1842 [artR] (relation type not given)
Maltose/Maltodextrin is linked to msmX (relation type not given)
Betaine/Choline/L-Proline is linked to the complex of opuCA/SAHV_0719 [opuA] + opuCD/opuCB/SAHV_0720 [opuC] + opuCC/SAHV_0720 [opuC] (relation type not given)
Galactose oligosaccharide/Cyclomaltodextrin/Maltodextrin is linked to the complex of msmX + SAHV_0215 [ganQ] + SAHV_0214 [ganP] + SAHV_0213 [cycB] (relation type not given)
Bacitracin is linked to the complex of SAHV_2607 [braD] + SAHV_2606 [braE] (relation type not given)
Colistin sulfate/Polymyxin B is linked to the complex of vraF + vraG (relation type not given)
Melibiose/Raffinose/Isomaltotriose is linked to msmX (relation type not given)
Mannitol/D-Sorbitol is linked to msmX (relation type not given)
D-Methionine is linked to the complex of SAHV_0459 [metN]/SAHV_0833 [metN] + SAHV_0460 [metI]/SAHV_0834 [metI] + SAHV_0461 [metQ]/SAHV_0835 [metQ] (relation type not given)
Sucrose/Maltose/alpha,alpha-Trehalose is linked to msmX (relation type not given)
Oligopeptide is linked to the complex of oppF + oppD + SAHV_0982 [oppC] + oppB + SAHV_0985 [oppA] (relation type not given)
Nickel(2+) is linked to the complex of SAHV_2447 [nikE] + SAHV_2448 [nikD] + SAHV_2449 [nikC] + SAHV_2450 [nikB] + SAHV_2451 [nikA] (relation type not given)
Cellobiose is linked to msmX (relation type not given)
alpha-1,5-L-Arabinobiose/alpha-1,5-L-Arabinotriose/alpha-1,5-L-Arabinotetraose is linked to msmX (relation type not given)
Chitobiose is linked to msmX (relation type not given)
Fe(III)dicitrate is linked to the complex of SAHV_2161 [fecB] + SAHV_2160 [fecC] + SAHV_2159 [fecD] (relation type not given)
Manganese is linked to the complex of SAHV_0630 [mntA] + SAHV_0629 [mntB] + SAHV_0628 [mntC] (relation type not given)
D-Glucose/D-Mannose is linked to msmX (relation type not given)
Zinc cation is linked to the complex of SAHV_1543 [znuC] + SAHV_1542 [znuB] + SAHV_2390 [znuA] (relation type not given)
Biotin is linked to SAHV_2266 [bioY] (relation type not given)
Biotin is linked to the complex of SAHV_2204 [ecfT]/SAHV_1067 [ecfT]/SAHV_2667 [ecfT] + SAHV_2206 [ecfA1] + SAHV_2266 [bioY] + SAHV_2205 [ecfA2] (relation type not given)

Genes:
modA (SAHV_2263): probable molybdate-binding protein [K02020]
modB (SAHV_2262): probable molybdenum transport permease [K02018]
modC (SAHV_2261): molybdenum transport ATP-binding protein [K02017; EC 7.3.2.5]
potD (SAHV_1094): spermidine/putrescine-binding protein precursor homolog [K11069]
potC (SAHV_1093): spermidine/putrescine ABC transporter homolog [K11070]
potB (SAHV_1092): spermidine/putrescine ABC transporter homolog [K11071]
potA (SAHV_1091): spermidine/putrescine ABC transporter [K11072; EC 7.6.2.11]
SAHV_0720: hypothetical protein [K05845, K05846]
opuCC (SAHV_2430): glycine betaine/carnitine/choline ABC transporter [K05845]
opuCD (SAHV_2429): probable glycine betaine/carnitine/choline ABC transporter [K05846]
opuCB (SAHV_2431): probable glycine betaine/carnitine/choline ABC transporter [K05846]
opuCA (SAHV_2432): glycine betaine/carnitine/choline ABC transporter [K05847; EC 7.6.2.9]
SAHV_0719: hypothetical protein [K05847; EC 7.6.2.9]
msmX (SAHV_0212): multiple sugar-binding transport ATP-binding protein [K10112; EC 7.5.2.-]
SAHV_0213: hypothetical protein [K15770]
SAHV_0214: maltose/maltodextrin transport permease homologue [K15771]
SAHV_0215: maltose/maltodextrin transport permease homologue [K15772]
rbsD (SAHV_0268): ribose permease [K06726; EC 5.4.99.62]
SAHV_1377: thioredoxine reductase [K02040]
SAHV_1376: hypothetical protein [K02037]
SAHV_1375: hypothetical protein [K02038]
pstB (SAHV_1374): phosphate ABC transporter [K02036; EC 7.3.2.1]
SAHV_0142: hypothetical protein [K02044]
SAHV_0139: hypothetical protein [K02042]
SAHV_0140: hypothetical protein [K02042]
SAHV_0141: hypothetical protein [K02041; EC 7.3.2.2]
SAHV_2398: hypothetical protein [K02424]
SAHV_2397: hypothetical protein [K10009]
SAHV_2396: hypothetical protein [K10010; EC 7.4.2.1]
SAHV_1843: hypothetical protein [K17077, K23059]
SAHV_1842: glutamate ABC transporter ATP-binding protein [K23060; EC 7.4.2.1]
SAHV_0461: hypothetical protein [K02073]
SAHV_0835: conserved hypothetical protein [K02073]
SAHV_0460: hypothetical protein [K02072]
SAHV_0834: conserved hypothetical protein [K02072]
SAHV_0459: hypothetical protein [K02071]
SAHV_0833: ABC transporter ATP-binding protein homologue [K02071]
SAHV_0985: hypothetical protein [K15580]
oppB (SAHV_0981): oligopeptide transport system permease protein [K15581]
SAHV_0982: hypothetical protein [K15582]
oppD (SAHV_0983): oligopeptide transport system ATP-binding protein OppD homologue [K15583]
oppF (SAHV_0984): oligopeptide transport system ATP-binding protein OppF homologue [K10823]
SAHV_2451: oligopeptide transporter putative substrate binding domain [K15584]
SAHV_2450: oligopeptide transporter putative membrane permease domain [K15585]
SAHV_2449: oligopeptide transporter putative membrane permease domain [K15586]
SAHV_2448: oligopeptide transporter putative ATPase domain [K15587; EC 7.2.2.11]
SAHV_2447: oligopeptide transporter putative ATPase domain [K10824; EC 7.2.2.11]
SAHV_2161: hypothetical protein [K23181]
SAHV_2159: hypothetical protein [K23182]
SAHV_2160: hypothetical protein [K23183]
SAHV_0628: lipoprotein [K19975]
SAHV_0629: conserved hypothetical protein [K19976]
SAHV_0630: hypothetical protein [K19973; EC 7.2.2.5]
SAHV_2390: hypothetical protein [K09815]
SAHV_1542: hypothetical protein [K09816]
SAHV_1543: hypothetical protein [K09817; EC 7.2.2.20]
SAHV_2266: hypothetical protein [K03523]
SAHV_2204: conserved hypothetical protein [K16785]
SAHV_1067: conserved hypothetical protein [K16785]
SAHV_2667: conserved hypothetical protein [K16785]
SAHV_2206: hypothetical protein [K16786; EC 7.-.-.-]
SAHV_2205: hypothetical protein [K16787; EC 7.-.-.-]
tagG (SAHV_0635): teichoic acid translocation permease protein [K09692]
SAHV_1855: hypothetical protein [K09692]
tagH (SAHV_0634): teichoic acid translocation ATP-binding protein [K09693; EC 7.5.2.4]
SAHV_1856: hypothetical protein [K09693; EC 7.5.2.4]
SAHV_2344: conserved hypothetical protein [K09813]
SAHV_2343: hypothetical protein [K09814; EC 7.6.2.-]
vraE (SAHV_2686): hypothetical protein [K11632]
vraD (SAHV_2685): hypothetical protein [K11631]
SAHV_2511: conserved hypothetical protein [K16916]
SAHV_2510: hypothetical protein [K16917]
SAHV_2606: hypothetical protein [K19084]
SAHV_2607: hypothetical protein [K19083]
vraG (SAHV_0659): ABC transporter permease [K19080]
vraF (SAHV_0658): ABC transporter ATP-binding protein [K19079]
SAHV_2413: hypothetical protein [K14698; EC 7.-.-.-]
SAHV_2412: hypothetical protein [K14699; EC 7.-.-.-]
SAHV_0640: ATP-binding cassette transporter A [K18104; EC 7.6.2.2]
SAHV_0682: hypothetical protein [K16012]
graA (SAHV_0681): ABC-type transport system involved in cytochrome bd biosynthesis [K16013]

Name of this pathway: ABC transporters - Staphylococcus aureus subsp. aureus Mu3 (MRSA/hetero-VISA)
KEGG pathway saw02010
Class: Environmental Information Processing > Membrane transport

The ATP-binding cassette (ABC) transporters form one of the largest known protein families, and are widespread in bacteria, archaea, and eukaryotes. They couple ATP hydrolysis to active transport of a wide variety of substrates such as ions, sugars, lipids, sterols, peptides, proteins, and drugs. The structure of a prokaryotic ABC transporter usually consists of three components; typically two integral membrane proteins each having six transmembrane segments, two peripheral proteins that bind and hydrolyze ATP, and a periplasmic (or lipoprotein) substrate-binding protein. Many of the genes for the three components form operons as in fact observed in many bacterial and archaeal genomes. On the other hand, in a typical eukaryotic ABC transporter, the membrane spanning protein and the ATP-binding protein are fused, forming a multi-domain protein with the membrane-spanning domain (MSD) and the nucleotide-binding domain (NBD).
